iHeri (maureencarey/paradigm): Nucleotide Salvage Pathway
Organism: an organism or community that the file does not name
23 reactions and 7 genes.
The model file names no subsystems; reactions are grouped by the subsystem or pathway that their identifiers have in BiGG, VMH, KEGG or MetaCyc, so a group may be only a fragment of its pathway.

1. Deoxyuridine kinase (ATP:Deoxyuridine), EC 2.7.1.145, 2.7.1.21
   ATP + Deoxyuridine -> ADP + DUMP + H+  (cytoplasm)

2. Thymidylate synthase, EC 2.1.1.45
   DUMP + 5,10-Methylenetetrahydrofolate -> 7,8-Dihydrofolate + DTMP  (cytoplasm)
   Genes: HERIO_1845

3. Uridylate kinase (dUMP), EC 2.7.4.13, 2.7.4.9, 2.7.4.4
   ATP + DUMP -> ADP + DUDP  (cytoplasm)
   Genes: HERIO_1183

4. Nucleoside-diphosphate kinase (ATP:dUDP), EC 2.7.4.6
   ATP + DUDP -> ADP + DUTP  (cytoplasm)

5. DUTP diphosphatase, EC 3.6.1.-, 3.6.1.9, 3.6.1.23
   DUTP + H2O -> DUMP + H+ + Diphosphate  (cytoplasm)

6. Nucleoside-diphosphate kinase (ATP:CDP), EC 2.7.4.6
   ATP + CDP -> ADP + CTP  (cytoplasm)

7. Ribonucleoside-diphosphate reductase (CDP), EC 1.17.4.1
   CDP + Reduced thioredoxin -> DCDP + H2O + Oxidized thioredoxin  (cytoplasm)

8. Nucleoside-diphosphate kinase (ATP:dCDP), EC 2.7.4.6
   ATP + DCDP -> ADP + DCTP  (cytoplasm)

9. Deoxyadenylate kinase, EC 2.7.4.13, 2.7.4.11, 2.7.4.3
   ATP + DAMP -> ADP + DADP  (cytoplasm)

10. Nucleoside-diphosphate kinase (ATP:dADP), EC 2.7.4.6
   ATP + DADP -> ADP + DATP  (cytoplasm)

11. Guanylate kinase (GMP:ATP), EC 2.7.4.8
   ATP + GMP -> ADP + GDP  (cytoplasm)

12. Nucleoside-diphosphate kinase (ATP:dTDP), EC 2.7.4.6
   ATP + DTDP -> ADP + DTTP  (cytoplasm)

13. Thymidine kinase (ATP:thymidine), EC 2.7.1.145, 2.7.1.21
   ATP + Thymidine -> ADP + DTMP + H+  (cytoplasm)

14. Ap4A synthetase, EC 2.7.7
   2 ATP + H+ -> P1,P4-Bis(5'-adenosyl) tetraphosphate + Diphosphate  (cytoplasm)

15. Deoxyguanylate kinase (dGMP:ATP), EC 2.7.4.13, 2.7.4.8, 2.7.4.12
   ATP + DGMP -> ADP + DGDP  (cytoplasm)

16. Nucleoside-diphosphate kinase (ATP:dGDP), EC 2.7.4.6
   ATP + DGDP -> ADP + DGTP  (cytoplasm)

17. Nucleoside-diphosphate kinase (ATP:GDP), EC 2.7.4.6
   ATP + GDP -> ADP + GTP  (cytoplasm)

18. Nucleoside-diphosphate kinase (ATP:UDP), EC 2.7.4.6
   ATP + UDP -> ADP + UTP  (cytoplasm)

19. Ribonucleoside-diphosphate reductase (GDP), EC 1.17.4.1
   GDP + Reduced thioredoxin -> DGDP + H2O + Oxidized thioredoxin  (cytoplasm)

20. Ribonucleoside-diphosphate reductase (ADP), EC 1.17.4.1
   ADP + Reduced thioredoxin -> DADP + H2O + Oxidized thioredoxin  (cytoplasm)

21. Ribonucleoside-diphosphate reductase (UDP), EC 1.17.4.1
   Reduced thioredoxin + UDP -> DUDP + H2O + Oxidized thioredoxin  (cytoplasm)

22. Guanylate cyclase, EC 4.6.1.1, 4.6.1.2
   GTP -> 3',5'-Cyclic GMP + Diphosphate  (cytoplasm)
   Genes: HERIO_38 or HERIO_1170 or HERIO_1471 or HERIO_2047 or HERIO_2493

23. Adentylate kinase (GTP), EC 2.7.4.10, 2.7.4.4
   AMP + GTP -> ADP + GDP  (cytoplasm)

Genes: HERIO_1845, HERIO_38, HERIO_1170, HERIO_1471, HERIO_2047, HERIO_2493, HERIO_1183